Arginine and proline metabolism in an organism or community that the file does not name
Subsystem of tarmodelcandida only guolv (hongzhonglu/AlphaGEM), a genome-scale metabolic model of an organism or community that the file does not name. It holds 27 reactions and 16 genes.

reaction | equation | compartment | EC | gene rule | PMID
adenosylmethionine decarboxylase | H+ + S-adenosyl-L-methionine → CO2 + S-adenosylmethioninamine | cytosol | 4.1.1.50 | A0A1D8PMZ8 | 3087344
spermidine synthase | putrescine + S-adenosylmethioninamine → 5'-S-methyl-5'-thioadenosine + H+ + spermidine | cytosol | 2.5.1.16 | Q59Z50 | -
deoxyhypusine synthase, cytosolic/mitochondrial | H2O [cytosol] + spermidine [cytosol] + ubiquinone-6 [mitochondrion] → 4-aminobutanal [cytosol] + trimethylenediamine [cytosol] + ubiquinol-6 [mitochondrion] | several | 2.5.1.46 | A0A1D8PJD2 | -
4-Aminobutyraldehyde:NAD+ oxidoreductase | 4-aminobutanal + H2O + NADP(+) ⇌ gamma-aminobutyrate + 2 H+ + NADPH | cytosol | 1.2.1.3 | A0A1D8PC76 | -
4-aminobutanal:NAD+ 1-oxidoreductase; 4-aminobutyraldehyde:NAD+ oxidoreductase | 4-aminobutanal + H2O + NAD → gamma-aminobutyrate + 2 H+ + NADH | cytosol | 1.2.1.3 | A0A1D8PC76 | -
spermidine acetyltransferase | acetyl-CoA + spermidine → CoA + H+ + N(1)-acetylspermidine | cytosol | - | - | -
polyamine oxidase | H2O + N(1)-acetylspermidine + oxygen → 3-aminopropanal + hydrogen peroxide + N-acetylputrescine | cytosol | 1.5.3.17 | P31225 | 12670477
amidase | 4-guanidinobutanamide + H2O → 4-guanidinobutanoic acid + ammonium | cytosol | 6.3.5.7 | A0A1D8PPY3 or Q5AK64 | -
L-1-pyrroline-3-hydroxy-5-carboxylate dehydrogenase | 1-pyrroline-3-hydroxy-5-carboxylic acid + 2 H2O + NAD ⇌ erythro-4-hydroxy-L-glutamic acid + H+ + NADH | mitochondrion | 1.2.1.88 | Q5AK46 | -
L-4-hydroxyglutamate semialdehyde dehydrogenase | H2O + L-4-hydroxyglutamic semialdehyde + NAD ⇌ erythro-4-hydroxy-L-glutamic acid + 2 H+ + NADH | mitochondrion | 1.2.1.88 | Q5AK46 | -
L-erythro-4-hydroxyglutamate:2-oxoglutarate aminotransferase | 2-oxoglutarate + erythro-4-hydroxy-L-glutamic acid → 4-hydroxy-2-oxoglutarate + L-glutamate | cytosol | 2.6.1.1 | A0A1D8PHC9 | -
glutamate 5-kinase | ATP + L-glutamate → ADP + L-gamma-glutamyl phosphate | cytosol | 2.7.2.11 | A0A1D8PU95 | -
glutamate-5-semialdehyde dehydrogenase | H+ + L-gamma-glutamyl phosphate + NADPH → L-glutamic 5-semialdehyde + NADP(+) + phosphate | cytosol | 1.2.1.41 | Q5ADR2 | -
L-glutamate 5-semialdehyde dehydratase | L-glutamic 5-semialdehyde ⇌ 1-pyrroline-5-carboxylate + H+ + H2O | cytosol | - | - | -
pyrroline-5-carboxylate reductase | 1-pyrroline-5-carboxylate + 2 H+ + NADPH → L-proline + NADP(+) | cytosol | 1.5.1.2 | A0A1D8PKZ7 | -
L-erythro-4-hydroxyglutamate:2-oxoglutarate aminotransferase | 2-oxoglutarate + erythro-4-hydroxy-L-glutamic acid → 4-hydroxy-2-oxoglutarate + L-glutamate | compartment p | 2.6.1.1 | A0A1D8PHC9 | -
L-hydroxyproline reductase (NADP) | 1-pyrroline-3-hydroxy-5-carboxylic acid + 2 H+ + NADPH → NADP(+) + trans-4-hydroxy-L-proline | cytosol | 1.5.1.2 | A0A1D8PKZ7 | -
ornithine decarboxylase | H+ + ornithine → CO2 + putrescine | cytosol | 4.1.1.17 | P78599 | -
ornithine transaminase | 2-oxoglutarate + ornithine → L-glutamate + L-glutamic 5-semialdehyde | cytosol | 2.6.1.13 | A0A1D8PL14 | -
poylamine oxidase | H2O + oxygen + spermine → 3-aminopropanal + hydrogen peroxide + spermidine | cytosol | 1.5.3.17 | P31225 | 12670477
proline oxidase (NAD) | FAD + L-proline → 1-pyrroline-5-carboxylate + FADH2 | mitochondrion | 1.5.5.2 | A0A1D8PNH4 | -
diamine transaminase | acetyl-CoA + spermine → CoA + H+ + N(1)-acetylspermine | cytosol | - | A0A1D8PFY0 | -
poylamine oxidase | H2O + N(1)-acetylspermine + oxygen → 3-aminopropanal + hydrogen peroxide + N(1)-acetylspermidine | cytosol | 1.5.3.17 | P31225 | 12670477
L-1-pyrroline-3-hydroxy-5-carboxylate spontaneous conversion to L-4-hydroxyglutamate semialdehyde | 1-pyrroline-3-hydroxy-5-carboxylic acid + H+ + H2O → L-4-hydroxyglutamic semialdehyde | mitochondrion | - | - | -
N4-Acetylaminobutanal:NAD+ oxidoreductase | H2O + NAD + N4-Acetylaminobutanal ⇌ 2 H+ + NADH + 4-Acetamidobutanoate | cytosol | 1.2.1.3 | A0A1D8PC76 | -
R07420 | N-phosphocreatine → phosphate + creatinine | cytosol | - | - | -
ATP:L-arginine Nomega-phosphotransferase | ADP + H+ + N(omega)-phospho-L-arginine ⇌ ATP + L-arginine | cytosol | 2.7.3.3 | - | -